ecModel_batch_improved (Yeast-Species-GEMs, ec_yHMPu5000034710_Kluyveromyces_dobzhanskii_GEM): Biosynthesis of secondary metabolites (part 1 of 6)
Organism: an organism that the file does not name
930 reactions and 256 genes.

reaction | equation | compartment | EC | gene rule | PMID
2-dehydropantoate 2-reductase | 2-dehydropantoate + H+ + NADPH -> (R)-pantoate + NADP(+) | cytoplasm | 1.1.1.169 | A0A0A8L2K1_9SACH | -
pantothenate synthase | (R)-pantoate + ATP + beta-alanine -> (R)-pantothenate + AMP + diphosphate + H+ | cytoplasm | 6.3.2.1 | A0A0A8KZ69_9SACH or A0A0A8L0G3_9SACH or A0A0A8L955_9SACH or A0A0A8L2X9_9SACH or A0A0A8L1M6_9SACH | -
aldehyde dehydrogenase (acetaldehyde, NADP) | acetaldehyde + H2O + NADP(+) -> acetate + 2 H+ + NADPH | cytoplasm | 1.2.1.4 | A0A0A8L867_9SACH or A0A0A8L498_9SACH or A0A0A8L7U3_9SACH | -
acetyl-CoA synthetase (arm) | acetate + ATP + CoA -> pmet_r_0112 | cytoplasm | - | A0A0A8L845_9SACH or A0A0A8L7A8_9SACH | -
acetyl-CoA synthetase (No1) | pmet_r_0112 + 4.1708e-06 prot_A0A0A8L845 -> acetyl-CoA + AMP + diphosphate | cytoplasm | - | A0A0A8L845_9SACH | -
2-isopropylmalate synthase | 3-methyl-2-oxobutanoate + acetyl-CoA + H2O -> 2-isopropylmalate + CoA + H+ | cytoplasm | 2.3.3.13 | A0A0A8L4C2_9SACH or A0A0A8LBX6_9SACH | -
2-isopropylmalate hydratase (reversible) (No1) | 2-isopropylmalate + 2.9965e-05 prot_A0A0A8LCX8 -> 2-isopropylmaleic acid + H2O | cytoplasm | - | A0A0A8LCX8_9SACH | -
2-isopropylmalate hydratase (No1) | 2-isopropylmaleic acid + H2O + 2.9965e-05 prot_A0A0A8LCX8 -> 2-isopropylmalate | cytoplasm | - | A0A0A8LCX8_9SACH | -
3-isopropylmalate dehydratase (reversible) (No1) | 2-isopropylmaleic acid + H2O + 2.9965e-05 prot_A0A0A8LCX8 -> (2R,3S)-3-isopropylmalate | cytoplasm | - | A0A0A8LCX8_9SACH | -
3-isopropylmalate dehydratase (No1) | (2R,3S)-3-isopropylmalate + 2.9965e-05 prot_A0A0A8LCX8 -> 2-isopropylmaleic acid + H2O | cytoplasm | - | A0A0A8LCX8_9SACH | -
3-isopropylmalate dehydrogenase (No1) | (2R,3S)-3-isopropylmalate + NAD + 3.0694e-05 prot_A0A0A8L216 -> (2S)-2-isopropyl-3-oxosuccinate + H+ + NADH | cytoplasm | - | A0A0A8L216_9SACH | -
2-oxo-4-methyl-3-carboxypentanoate decarboxylation (No1) | (2S)-2-isopropyl-3-oxosuccinate + H+ + 2.2474e-07 prot_A0A0A8L135 -> 4-methyl-2-oxopentanoate + CO2 | cytoplasm | - | A0A0A8L135_9SACH | -
4-methyl-2-oxopentanoate decarboxylase | 4-methyl-2-oxopentanoate + H+ -> 3-methylbutanal + CO2 | cytoplasm | 4.1.1.- | A0A0A8L9G3_9SACH | -
aldehyde dehydrogenase (isoamyl alcohol, NADP) | 3-methylbutanal + H+ + NADPH -> isoamylol + NADP(+) | cytoplasm | 1.1.1.2 | A0A0A8LA43_9SACH | -
aldehyde dehydrogenase (indole-3-acetaldehyde, NADP) | H2O + indol-3-ylacetaldehyde + NADP(+) -> 2 H+ + indole-3-acetate + NADPH | cytoplasm | 1.2.1.4 | A0A0A8L867_9SACH or A0A0A8L498_9SACH or A0A0A8L7U3_9SACH | -
glucose 6-phosphate dehydrogenase (No1) | D-glucose 6-phosphate + NADP(+) + 4.8648e-07 prot_A0A0A8L4W9 -> 6-O-phosphono-D-glucono-1,5-lactone + H+ + NADPH | cytoplasm | - | A0A0A8L4W9_9SACH | -
6-phosphogluconolactonase | 6-O-phosphono-D-glucono-1,5-lactone + H2O -> 6-phospho-D-gluconate + H+ | cytoplasm | 3.1.1.31 | A0A0A8LCZ8_9SACH | -
phosphogluconate dehydrogenase (No1) | 6-phospho-D-gluconate + NADP(+) + 3.8052e-06 prot_A0A0A8L0Z7 -> CO2 + D-ribulose 5-phosphate + NADPH | cytoplasm | - | A0A0A8L0Z7_9SACH | -
ribose-5-phosphate isomerase | D-ribulose 5-phosphate -> ribose-5-phosphate | cytoplasm | 5.3.1.6 | A0A0A8LB81_9SACH | -
phosphoribosylpyrophosphate synthetase | ATP + ribose-5-phosphate -> AMP + H+ + PRPP | cytoplasm | 2.7.6.1 | (A0A0A8KZH3_9SACH and A0A0A8L7X8_9SACH) or (A0A0A8KZH3_9SACH and A0A0A8LC49_9SACH) or (A0A0A8L7X8_9SACH and A0A0A8L3R6_9SACH) | -
anthranilate phosphoribosyltransferase | anthranilate + PRPP -> diphosphate + N-(5-phospho-beta-D-ribosyl)anthranilate | cytoplasm | 2.4.2.18 | A0A0A8LA53_9SACH | -
phosphoribosylanthranilate isomerase | N-(5-phospho-beta-D-ribosyl)anthranilate -> 1-(2-carboxyphenylamino)-1-deoxy-D-ribulose 5-phosphate | cytoplasm | 5.3.1.24 | A0A0A8L9K3_9SACH | -
indole-3-glycerol-phosphate synthase | 1-(2-carboxyphenylamino)-1-deoxy-D-ribulose 5-phosphate + H+ -> 1-C-(indol-3-yl)glycerol 3-phosphate + CO2 + H2O | cytoplasm | 4.1.1.48, 4.1.3.27 | A0A0A8LCY0_9SACH | -
tryptophan synthase (indoleglycerol phosphate) (No1) | 1-C-(indol-3-yl)glycerol 3-phosphate + L-serine + 0.012456 prot_A0A0A8L6I0 -> glyceraldehyde 3-phosphate + H2O + L-tryptophan | cytoplasm | - | A0A0A8L6I0_9SACH | -
glyceraldehyde-3-phosphate dehydrogenase (No1) | glyceraldehyde 3-phosphate + NAD + phosphate + 9.5785e-06 prot_A0A0A8LBQ8 -> 1,3-bisphospho-D-glycerate + H+ + NADH | cytoplasm | - | A0A0A8LBQ8_9SACH | -
diphosphoglyceromutase (No1) | 1,3-bisphospho-D-glycerate + 5.2411e-07 prot_A0A0A8L780 -> 2,3-bisphospho-D-glyceric acid + H+ | cytoplasm | - | A0A0A8L780_9SACH | -
diphosphoglyceromutase (reversible) (No1) | 2,3-bisphospho-D-glyceric acid + H+ + 5.2411e-07 prot_A0A0A8L780 -> 1,3-bisphospho-D-glycerate | cytoplasm | - | A0A0A8L780_9SACH | -
phosphoglycerate kinase (No1) | 1,3-bisphospho-D-glycerate + ADP + 2.8842e-07 prot_A0A0A8KZH6 -> 3-phosphonato-D-glycerate(3-) + ATP | cytoplasm | - | A0A0A8KZH6_9SACH | -
phosphoglycerate mutase (arm) | 3-phosphonato-D-glycerate(3-) -> pmet_r_0893 | cytoplasm | - | A0A0A8L452_9SACH or A0A0A8L780_9SACH | -
phosphoglycerate mutase (No1) | pmet_r_0893 + 5.2411e-07 prot_A0A0A8L452 -> 2-phospho-D-glyceric acid | cytoplasm | - | A0A0A8L452_9SACH | -
enolase | 2-phospho-D-glyceric acid -> H2O + phosphoenolpyruvate | cytoplasm | 4.2.1.11 | A0A0A8L0Z1_9SACH | -
3-phosphoshikimate 1-carboxyvinyltransferase | 3-phosphoshikimic acid + phosphoenolpyruvate -> 5-O-(1-carboxyvinyl)-3-phosphoshikimic acid + phosphate | cytoplasm | 1.1.1.25, 2.5.1.19, 2.7.1.71, 4.2.1.10, 4.2.3.4 | A0A0A8LD88_9SACH | -
chorismate synthase (No1) | 5-O-(1-carboxyvinyl)-3-phosphoshikimic acid + 0.00031928 prot_A0A0A8L904 -> chorismate + phosphate | cytoplasm | - | A0A0A8L904_9SACH | -
anthranilate synthase | chorismate + L-glutamine -> anthranilate + H+ + L-glutamate + pyruvate | cytoplasm | 4.1.3.27 | A0A0A8LA48_9SACH and A0A0A8LCY0_9SACH | -
2-aminoadipate transaminase | 2-oxoadipic acid + L-glutamate -> 2-oxoglutarate + L-2-aminoadipate | cytoplasm | 2.6.1.39, 2.6.1.57, 2.6.1.7 | A0A0A8L7B9_9SACH or A0A0A8LC42_9SACH or A0A0A8LB13_9SACH | -
glutamate synthase (NADH2) | 2-oxoglutarate + H+ + L-glutamine + NADH -> 2 L-glutamate + NAD | cytoplasm | 1.4.1.14 | A0A0A8L7E4_9SACH | -
glutamyl-tRNA synthetase | ATP + L-glutamate + tRNA(Glu) -> AMP + diphosphate + Glu-tRNA(Glu) | cytoplasm | 6.1.1.17 | A0A0A8L0D4_9SACH | -
histidinol-phosphate transaminase | 3-(imidazol-4-yl)-2-oxopropyl dihydrogen phosphate + L-glutamate -> 2-oxoglutarate + L-histidinol phosphate | cytoplasm | 2.6.1.9 | A0A0A8L985_9SACH | -
L-erythro-4-hydroxyglutamate:2-oxoglutarate aminotransferase | 2-oxoglutarate + erythro-4-hydroxy-L-glutamic acid -> 4-hydroxy-2-oxoglutarate + L-glutamate | cytoplasm | 2.6.1.1 | A0A0A8LBA8_9SACH | -
saccharopine dehydrogenase (NADP, L-glutamate forming) | H+ + L-allysine + L-glutamate + NADPH -> H2O + L-saccharopine + NADP(+) | cytoplasm | 1.5.1.10 | A0A0A8L5I1_9SACH | -
saccharopine dehydrogenase (NAD, L-lysine forming) (No1) | H2O + L-saccharopine + NAD + 1.4775e-05 prot_A0A0A8L8N1 -> 2-oxoglutarate + H+ + L-lysine + NADH | cytoplasm | - | A0A0A8L8N1_9SACH | -
phenylalanine transaminase | 2-oxoglutarate + L-phenylalanine -> keto-phenylpyruvate + L-glutamate | cytoplasm | 2.6.1.39, 2.6.1.57 | A0A0A8LC42_9SACH | -
tryptophan transaminase | keto-phenylpyruvate + L-tryptophan -> indole-3-pyruvate + L-phenylalanine | cytoplasm | 2.6.1.57, 2.6.1.7 | A0A0A8L419_9SACH | -
indole-3-pyruvate decarboxylase | H+ + indole-3-pyruvate -> CO2 + indol-3-ylacetaldehyde | cytoplasm | 4.1.1.-, 4.1.1.1, 4.1.1.43, 4.1.1.74 | A0A0A8L9G3_9SACH | -
aldehyde dehydrogenase (tryptophol, NAD) (arm) | H+ + indol-3-ylacetaldehyde + NADH -> pmet_r_0186 | cytoplasm | - | A0A0A8L6F5_9SACH or A0A0A8LDF2_9SACH or A0A0A8LDF2_9SACH or A0A0A8LCQ6_9SACH or A0A0A8LDF2_9SACH | -
aldehyde dehydrogenase (tryptophol, NAD) (No1) | 8.0515e-06 prot_A0A0A8L6F5 + pmet_r_0186 -> NAD + tryptophol | cytoplasm | - | A0A0A8L6F5_9SACH | -
aldehyde dehydrogenase (tryptophol, NAD) (No2) | 8.0515e-06 prot_A0A0A8LDF2 + pmet_r_0186 -> NAD + tryptophol | cytoplasm | - | A0A0A8LDF2_9SACH | -
aldehyde dehydrogenase (tryptophol, NAD) (No3) | 8.0515e-06 prot_A0A0A8LCQ6 + pmet_r_0186 -> NAD + tryptophol | cytoplasm | - | A0A0A8LDF2_9SACH | -
phenylalanine transaminase | L-phenylalanine + pyruvate -> keto-phenylpyruvate + L-alanine | cytoplasm | 2.6.1.57, 2.6.1.7 | A0A0A8L419_9SACH | -
phenylalanine transaminase (reversible) | keto-phenylpyruvate + L-glutamate -> 2-oxoglutarate + L-phenylalanine | cytoplasm | 2.6.1.39, 2.6.1.57 | A0A0A8LC42_9SACH | -
tryptophan transaminase | 2-oxoglutarate + L-tryptophan -> indole-3-pyruvate + L-glutamate | cytoplasm | 2.6.1.39, 2.6.1.57 | A0A0A8LC42_9SACH | -
tyrosine transaminase | 3-(4-hydroxyphenyl)pyruvate + L-glutamate -> 2-oxoglutarate + L-tyrosine | cytoplasm | 2.6.1.39, 2.6.1.57 | A0A0A8LC42_9SACH | -
2-aminoadipate transaminase (reversible) | 2-oxoglutarate + L-2-aminoadipate -> 2-oxoadipic acid + L-glutamate | cytoplasm | 2.6.1.39, 2.6.1.57, 2.6.1.7 | A0A0A8L7B9_9SACH or A0A0A8LC42_9SACH or A0A0A8LB13_9SACH | -
glutamate decarboxylase (No1) | H+ + L-glutamate + 3.6075e-05 prot_A0A0A8L005 -> CO2 + gamma-aminobutyrate | cytoplasm | - | A0A0A8L005_9SACH | -
aspartate transaminase (reversible) (arm) | L-glutamate + oxaloacetate -> pmet_r_0216_REV | cytoplasm | - | A0A0A8LBA8_9SACH or A0A0A8LCR1_9SACH | -
aspartate transaminase (reversible) (No1) | 4.8393e-07 prot_A0A0A8LBA8 + pmet_r_0216_REV -> 2-oxoglutarate + L-aspartate | cytoplasm | - | A0A0A8LBA8_9SACH | -
tyrosine transaminase (reversible) | 2-oxoglutarate + L-tyrosine -> 3-(4-hydroxyphenyl)pyruvate + L-glutamate | cytoplasm | 2.6.1.39, 2.6.1.57 | A0A0A8LC42_9SACH | -
tyrosine transaminase | 3-(4-hydroxyphenyl)pyruvate + L-alanine -> L-tyrosine + pyruvate | cytoplasm | 2.6.1.57, 2.6.1.7 | A0A0A8L419_9SACH | -
tyrosine transaminase (reversible) | L-tyrosine + pyruvate -> 3-(4-hydroxyphenyl)pyruvate + L-alanine | cytoplasm | 2.6.1.57, 2.6.1.7 | A0A0A8L419_9SACH | -
alanine glyoxylate aminotransferase | glyoxylate + L-alanine -> L-glycine + pyruvate | cytoplasm | 2.6.1.44 | A0A0A8LCD5_9SACH | -
phosphoribosylglycinamidine synthetase | 5-phosphoribosylamine + ATP + L-glycine -> 5-phospho-ribosyl-glycineamide + ADP + H+ + phosphate | cytoplasm | 6.3.3.1, 6.3.4.13 | A0A0A8L0E7_9SACH | -
glycinamide ribotide transformylase | 10-formyl-THF + 5-phospho-ribosyl-glycineamide -> 5'-phosphoribosyl-N-formylglycineamide + H+ + THF | cytoplasm | 2.1.2.2 | A0A0A8L6E9_9SACH | -
5'-phosphoribosylformyl glycinamidine synthetase | 5'-phosphoribosyl-N-formylglycineamide + ATP + H2O + L-glutamine -> 5'-phosphoribosyl-N-formylglycineamidine + ADP + H+ + L-glutamate + phosphate | cytoplasm | 6.3.5.3 | A0A0A8L2R3_9SACH | -
phopshoribosylaminoimidazole synthetase | 5'-phosphoribosyl-N-formylglycineamidine + ATP -> 5'-phosphoribosyl-5-aminoimidazole + ADP + 2 H+ + phosphate | cytoplasm | 6.3.3.1, 6.3.4.13 | A0A0A8L0E7_9SACH | -
phosphoribosylaminoimidazole-carboxylase (No1) | 5'-phosphoribosyl-5-aminoimidazole + ATP + CO2 + H2O + 6.9444e-06 prot_A0A0A8L598 -> ADP + H+ + phosphate + phosphoribosyl-carboxy-aminoimidazole | cytoplasm | - | A0A0A8L598_9SACH | -
phosphoribosyl amino imidazolesuccinocarbozamide synthetase | ATP + L-aspartate + phosphoribosyl-carboxy-aminoimidazole -> 5'-phosphoribosyl-4-(N-succinocarboxamide)-5-aminoimidazole + ADP + H+ + phosphate | cytoplasm | 6.3.2.6 | A0A0A8L3Z9_9SACH | -
adenylosuccinate lyase (AICAR) (No1) | 5'-phosphoribosyl-4-(N-succinocarboxamide)-5-aminoimidazole + 0.00015964 prot_A0A0A8LCU6 -> AICAR + fumarate | cytoplasm | - | A0A0A8LCU6_9SACH | -
phosphoribosylaminoimidazolecarboxamide formyltransferase | 10-formyl-THF + AICAR -> phosphoribosyl-formamido-carboxamide + THF | cytoplasm | 2.1.2.3, 3.5.4.10 | A0A0A8LD31_9SACH | -
inosine monophosphate cyclohydrolase | phosphoribosyl-formamido-carboxamide -> H2O + IMP | cytoplasm | 2.1.2.3, 3.5.4.10 | A0A0A8LD31_9SACH | -
inosine monophosphate cyclohydrolase (reversible) | H2O + IMP -> phosphoribosyl-formamido-carboxamide | cytoplasm | 2.1.2.3, 3.5.4.10 | A0A0A8LD31_9SACH | -
phosphoribosylaminoimidazolecarboxamide formyltransferase (reversible) | phosphoribosyl-formamido-carboxamide + THF -> 10-formyl-THF + AICAR | cytoplasm | 2.1.2.3, 3.5.4.10 | A0A0A8LD31_9SACH | -
IMP dehydrogenase (No1) | H2O + IMP + NAD + 0.0092593 prot_A0A0A8L261 -> H+ + NADH + xanthosine-5-phosphate | cytoplasm | - | A0A0A8L261_9SACH | -
glycine hydroxymethyltransferase (arm) | L-serine + THF -> pmet_r_0502 | cytoplasm | - | A0A0A8LAT4_9SACH or A0A0A8LC16_9SACH | -
glycine hydroxymethyltransferase (No1) | pmet_r_0502 + 1.8519e-05 prot_A0A0A8LAT4 -> 5,10-methylenetetrahydrofolate + H2O + L-glycine | cytoplasm | - | A0A0A8LAT4_9SACH | -
glycine hydroxymethyltransferase (reversible) (arm) | 5,10-methylenetetrahydrofolate + H2O + L-glycine -> pmet_r_0502_REV | cytoplasm | - | A0A0A8LAT4_9SACH or A0A0A8LC16_9SACH | -
glycine hydroxymethyltransferase (reversible) (No1) | 1.7581e-05 prot_A0A0A8LAT4 + pmet_r_0502_REV -> L-serine + THF | cytoplasm | - | A0A0A8LAT4_9SACH | -
L-serine deaminase | L-serine -> ammonium + pyruvate | cytoplasm | 4.3.1.17, 4.3.1.19 | A0A0A8L363_9SACH or A0A0A8L7R4_9SACH | -
pyruvate decarboxylase | H+ + pyruvate -> acetaldehyde + CO2 | cytoplasm | 4.1.1.-, 4.1.1.1, 4.1.1.43, 4.1.1.74 | A0A0A8L9G3_9SACH | -
acetaldehyde condensation | 2 acetaldehyde -> (R)-acetoin | cytoplasm | 4.1.1.-, 4.1.1.1, 4.1.1.43, 4.1.1.74 | A0A0A8L9G3_9SACH | -
pyruvate decarboxylase (acetoin-forming) | acetaldehyde + H+ + pyruvate -> (R)-acetoin + CO2 | cytoplasm | 4.1.1.-, 4.1.1.1, 4.1.1.43, 4.1.1.74 | A0A0A8L9G3_9SACH | -
alcohol dehydrogenase, (acetaldehyde to ethanol) | acetaldehyde + H+ + NADH -> ethanol + NAD | cytoplasm | 1.1.1.1 | A0A0A8LDF2_9SACH or A0A0A8LDF2_9SACH or A0A0A8LCQ6_9SACH or A0A0A8LDF2_9SACH | -
alcohol dehydrogenase (ethanol to acetaldehyde) | ethanol + NAD -> acetaldehyde + H+ + NADH | cytoplasm | 1.1.1.1 | A0A0A8LDF2_9SACH or A0A0A8LDF2_9SACH or A0A0A8LCQ6_9SACH or A0A0A8LDF2_9SACH | -
acetaldehyde dehydrogenase | acetaldehyde + H2O + NAD -> acetate + H+ + NADH | cytoplasm | 1.2.1.3 | A0A0A8L4D1_9SACH or A0A0A8LAI3_9SACH or A0A0A8L867_9SACH or A0A0A8L498_9SACH or A0A0A8L6H4_9SACH or A0A0A8L7U3_9SACH | -
glycine hydroxymethyltransferase (reversible) (No2) | 1.7581e-05 prot_A0A0A8LC16 + pmet_r_0502_REV -> L-serine + THF | cytoplasm | - | A0A0A8LC16_9SACH | -
glycine hydroxymethyltransferase (No2) | pmet_r_0502 + 1.8519e-05 prot_A0A0A8LC16 -> 5,10-methylenetetrahydrofolate + H2O + L-glycine | cytoplasm | - | A0A0A8LC16_9SACH | -
fumarase, cytoplasmic | fumarate + H2O -> (S)-malate | cytoplasm | 4.2.1.2 | A0A0A8L308_9SACH | -
malate dehydrogenase, cytoplasmic | (S)-malate + NAD -> H+ + NADH + oxaloacetate | cytoplasm | 1.1.1.37 | A0A0A8L6J8_9SACH | -
phosphoenolpyruvate carboxykinase | ATP + oxaloacetate -> ADP + CO2 + phosphoenolpyruvate | cytoplasm | 4.1.1.49 | A0A0A8L0L8_9SACH | -
enolase (reversible) | H2O + phosphoenolpyruvate -> 2-phospho-D-glyceric acid | cytoplasm | 4.2.1.11 | A0A0A8L0Z1_9SACH | -
phosphoglycerate mutase (reversible) (arm) | 2-phospho-D-glyceric acid -> pmet_r_0893_REV | cytoplasm | - | A0A0A8L452_9SACH or A0A0A8L780_9SACH | -
phosphoglycerate mutase (reversible) (No1) | 5.2411e-07 prot_A0A0A8L452 + pmet_r_0893_REV -> 3-phosphonato-D-glycerate(3-) | cytoplasm | - | A0A0A8L452_9SACH | -
phosphoglycerate kinase (reversible) (No1) | 3-phosphonato-D-glycerate(3-) + ATP + 7.8468e-07 prot_A0A0A8KZH6 -> 1,3-bisphospho-D-glycerate + ADP | cytoplasm | - | A0A0A8KZH6_9SACH | -
glyceraldehyde-3-phosphate dehydrogenase (reversible) (No1) | 1,3-bisphospho-D-glycerate + H+ + NADH + 3.7742e-06 prot_A0A0A8LBQ8 -> glyceraldehyde 3-phosphate + NAD + phosphate | cytoplasm | - | A0A0A8LBQ8_9SACH | -
transaldolase (No1) | glyceraldehyde 3-phosphate + sedoheptulose 7-phosphate + 1.213e-05 prot_A0A0A8L603 -> D-erythrose 4-phosphate + D-fructose 6-phosphate | cytoplasm | - | A0A0A8L603_9SACH | -
3-deoxy-D-arabino-heptulosonate 7-phosphate synthetase (No1) | D-erythrose 4-phosphate + H2O + phosphoenolpyruvate + 2.3742e-05 prot_A0A0A8LD49 -> 7-phospho-2-dehydro-3-deoxy-D-arabino-heptonic acid + phosphate | cytoplasm | - | A0A0A8LD49_9SACH | -
3-dehydroquinate synthase | 7-phospho-2-dehydro-3-deoxy-D-arabino-heptonic acid -> 3-dehydroquinate + phosphate | cytoplasm | 1.1.1.25, 2.5.1.19, 2.7.1.71, 4.2.1.10, 4.2.3.4 | A0A0A8LD88_9SACH | -
3-dehydroquinate dehydratase | 3-dehydroquinate -> 3-dehydroshikimate + H2O | cytoplasm | 1.1.1.25, 2.5.1.19, 2.7.1.71, 4.2.1.10, 4.2.3.4 | A0A0A8LD88_9SACH | -
shikimate dehydrogenase | 3-dehydroshikimate + H+ + NADPH -> NADP(+) + shikimate | cytoplasm | 1.1.1.25, 2.5.1.19, 2.7.1.71, 4.2.1.10, 4.2.3.4 | A0A0A8LD88_9SACH | -
isocitrate dehydrogenase (NADP) (arm) | isocitrate + NADP(+) -> pmet_r_0659 | cytoplasm | - | A0A0A8L1Q0_9SACH or A0A0A8LCA9_9SACH | -
isocitrate dehydrogenase (NADP) (No1) | pmet_r_0659 + 4.7646e-06 prot_A0A0A8L1Q0 -> 2-oxoglutarate + CO2 + NADPH | cytoplasm | - | A0A0A8L1Q0_9SACH | -
aspartate transaminase (arm) | 2-oxoglutarate + L-aspartate -> pmet_r_0216 | cytoplasm | - | A0A0A8LBA8_9SACH or A0A0A8LCR1_9SACH | -
aspartate transaminase (No1) | pmet_r_0216 + 8.6266e-07 prot_A0A0A8LBA8 -> L-glutamate + oxaloacetate | cytoplasm | - | A0A0A8LBA8_9SACH | -
isoleucine transaminase (reversible) (No1) | (S)-3-methyl-2-oxopentanoate + L-glutamate + 2.584e-07 prot_A0A0A8L135 -> 2-oxoglutarate + L-isoleucine | cytoplasm | - | A0A0A8L135_9SACH | -
isoleucine transaminase (No1) | 2-oxoglutarate + L-isoleucine + 2.584e-07 prot_A0A0A8L135 -> (S)-3-methyl-2-oxopentanoate + L-glutamate | cytoplasm | - | A0A0A8L135_9SACH | -
3-methyl-2-oxopentanoate decarboxylase | (S)-3-methyl-2-oxopentanoate + H+ -> 2-methylbutanal + CO2 | cytoplasm | 4.1.1.-, 4.1.1.1, 4.1.1.43, 4.1.1.74 | A0A0A8L9G3_9SACH | -
aldehyde dehydrogenase (2-methylbutanol, NADP) | 2-methylbutanal + H+ + NADPH -> 2-methylbutanol + NADP(+) | cytoplasm | 1.1.1.-, 1.1.1.2 | A0A0A8L669_9SACH or A0A0A8L843_9SACH or A0A0A8LA43_9SACH | -
prephenate dehydrogenase (NADP) (No1) | NADP(+) + prephenate + 1.0562e-05 prot_A0A0A8LAQ8 -> 3-(4-hydroxyphenyl)pyruvate + CO2 + NADPH | cytoplasm | - | A0A0A8LAQ8_9SACH | -
aldehyde dehydrogenase (2-methylbutanol, NAD) (arm) | 2-methylbutanal + H+ + NADH -> pmet_r_0166 | cytoplasm | - | A0A0A8L6F5_9SACH or A0A0A8LDF2_9SACH or A0A0A8LDF2_9SACH or A0A0A8LCQ6_9SACH or A0A0A8LDF2_9SACH | -
aldehyde dehydrogenase (2-methylbutanol, NAD) (No1) | pmet_r_0166 + 8.0515e-06 prot_A0A0A8L6F5 -> 2-methylbutanol + NAD | cytoplasm | - | A0A0A8L6F5_9SACH | -
aldehyde dehydrogenase (2-methylbutanol, NAD) (No2) | pmet_r_0166 + 8.0515e-06 prot_A0A0A8LDF2 -> 2-methylbutanol + NAD | cytoplasm | - | A0A0A8LDF2_9SACH | -
aldehyde dehydrogenase (2-methylbutanol, NAD) (No3) | pmet_r_0166 + 8.0515e-06 prot_A0A0A8LCQ6 -> 2-methylbutanol + NAD | cytoplasm | - | A0A0A8LDF2_9SACH | -
leucine transaminase (reversible) (No1) | 4-methyl-2-oxopentanoate + L-glutamate + 2.584e-07 prot_A0A0A8L135 -> 2-oxoglutarate + L-leucine | cytoplasm | - | A0A0A8L135_9SACH | -
leucine transaminase (No1) | 2-oxoglutarate + L-leucine + 3.0933e-07 prot_A0A0A8L135 -> 4-methyl-2-oxopentanoate + L-glutamate | cytoplasm | - | A0A0A8L135_9SACH | -
valine transaminase (reversible) (No1) | 3-methyl-2-oxobutanoate + L-glutamate + 2.584e-07 prot_A0A0A8L135 -> 2-oxoglutarate + L-valine | cytoplasm | - | A0A0A8L135_9SACH | -
ornithine transaminase (No1) | 2-oxoglutarate + ornithine + 6.4599e-05 prot_A0A0A8L256 -> L-glutamate + L-glutamic 5-semialdehyde | cytoplasm | - | A0A0A8L256_9SACH | -
valine transaminase (No1) | 2-oxoglutarate + L-valine + 2.2474e-07 prot_A0A0A8L135 -> 3-methyl-2-oxobutanoate + L-glutamate | cytoplasm | - | A0A0A8L135_9SACH | -
3-methyl-2-oxobutanoate decarboxylase | 3-methyl-2-oxobutanoate + H+ -> CO2 + isobutyraldehyde | cytoplasm | 4.1.1.-, 4.1.1.1, 4.1.1.43, 4.1.1.74 | A0A0A8L9G3_9SACH | -
aldehyde dehydrogenase (isobutyl alcohol, NADP) | H+ + isobutyraldehyde + NADPH -> isobutanol + NADP(+) | cytoplasm | 1.1.1.2 | A0A0A8LA43_9SACH | -
aldehyde dehydrogenase (isobutyl alcohol, NAD) (arm) | H+ + isobutyraldehyde + NADH -> pmet_r_0182 | cytoplasm | - | A0A0A8L6F5_9SACH or A0A0A8LDF2_9SACH or A0A0A8LDF2_9SACH or A0A0A8LCQ6_9SACH or A0A0A8LDF2_9SACH | -
aldehyde dehydrogenase (isobutyl alcohol, NAD) (No1) | 8.0515e-06 prot_A0A0A8L6F5 + pmet_r_0182 -> isobutanol + NAD | cytoplasm | - | A0A0A8L6F5_9SACH | -
aldehyde dehydrogenase (isobutyl alcohol, NAD) (No2) | 8.0515e-06 prot_A0A0A8LDF2 + pmet_r_0182 -> isobutanol + NAD | cytoplasm | - | A0A0A8LDF2_9SACH | -
aldehyde dehydrogenase (isobutyl alcohol, NAD) (No3) | 8.0515e-06 prot_A0A0A8LCQ6 + pmet_r_0182 -> isobutanol + NAD | cytoplasm | - | A0A0A8LDF2_9SACH | -
malate dehydrogenase, cytoplasmic (reversible) | H+ + NADH + oxaloacetate -> (S)-malate + NAD | cytoplasm | 1.1.1.37 | A0A0A8L6J8_9SACH | -
fumarase, cytoplasmic (reversible) | (S)-malate -> fumarate + H2O | cytoplasm | 4.2.1.2 | A0A0A8L308_9SACH | -
argininosuccinate lyase (reversible) | fumarate + L-arginine -> (N(omega)-L-arginino)succinic acid | cytoplasm | 4.3.2.1 | A0A0A8L0W7_9SACH or A0A0A8KYZ9_9SACH | -
argininosuccinate lyase | (N(omega)-L-arginino)succinic acid -> fumarate + L-arginine | cytoplasm | 4.3.2.1 | A0A0A8L0W7_9SACH or A0A0A8KYZ9_9SACH | -
adenylosuccinate lyase (reversible) (No1) | AMP + fumarate + 0.00015964 prot_A0A0A8LCU6 -> adenylo-succinate | cytoplasm | - | A0A0A8LCU6_9SACH | -
adenylosuccinate lyase (No1) | adenylo-succinate + 0.00015964 prot_A0A0A8LCU6 -> AMP + fumarate | cytoplasm | - | A0A0A8LCU6_9SACH | -
arginase (No1) | H2O + L-arginine + 5.1728e-07 prot_A0A0A8LAL4 -> ornithine + urea | cytoplasm | - | A0A0A8LAL4_9SACH | -
ornithine carbamoyltransferase | carbamoyl phosphate + ornithine -> H+ + L-citrulline + phosphate | cytoplasm | 2.1.3.3 | A0A0A8LD30_9SACH | -
argininosuccinate synthase | ATP + L-aspartate + L-citrulline -> (N(omega)-L-arginino)succinic acid + AMP + diphosphate + H+ | cytoplasm | 6.3.4.5 | A0A0A8L1U7_9SACH | -
argininosuccinate synthase (reversible) | (N(omega)-L-arginino)succinic acid + AMP + diphosphate + H+ -> ATP + L-aspartate + L-citrulline | cytoplasm | 6.3.4.5 | A0A0A8L1U7_9SACH | -
asparagine synthase (glutamine-hydrolysing) | ATP + H2O + L-aspartate + L-glutamine -> AMP + diphosphate + H+ + L-asparagine + L-glutamate | cytoplasm | 6.3.5.4 | A0A0A8L2M2_9SACH | -
L-asparaginase | H2O + L-asparagine -> ammonium + L-aspartate | cytoplasm | 3.5.1.1 | A0A0A8L479_9SACH | -
aspartate kinase (No1) | ATP + L-aspartate + 1.2237e-06 prot_A0A0A8LDV9 -> 4-phospho-L-aspartate + ADP | cytoplasm | - | A0A0A8LDV9_9SACH | -
aspartate-semialdehyde dehydrogenase | 4-phospho-L-aspartate + H+ + NADPH -> L-aspartate 4-semialdehyde + NADP(+) + phosphate | cytoplasm | 1.2.1.11 | A0A0A8L517_9SACH | -
homoserine dehydrogenase (NADH) (No1) | H+ + L-aspartate 4-semialdehyde + NADH + 1.2302e-05 prot_A0A0A8L236 -> L-homoserine + NAD | cytoplasm | - | A0A0A8L236_9SACH | -
homoserine kinase | ATP + L-homoserine -> ADP + H+ + O-phospho-L-homoserine | cytoplasm | 2.7.1.39 | A0A0A8L6N4_9SACH | -
threonine synthase | H2O + O-phospho-L-homoserine -> L-threonine + phosphate | cytoplasm | 4.2.3.1 | A0A0A8L2L0_9SACH | -
L-threonine deaminase | L-threonine -> 2-oxobutanoate + ammonium | cytoplasm | 4.3.1.17, 4.3.1.19 | A0A0A8L363_9SACH or A0A0A8L7R4_9SACH | -
threonine aldolase | L-threonine -> acetaldehyde + L-glycine | cytoplasm | 4.1.2.48 | A0A0A8KZ23_9SACH | -
homoserine dehydrogenase (NADP) (No1) | H+ + L-aspartate 4-semialdehyde + NADPH + 1.2302e-05 prot_A0A0A8L236 -> L-homoserine + NADP(+) | cytoplasm | - | A0A0A8L236_9SACH | -
ornithine decarboxylase | H+ + ornithine -> CO2 + putrescine | cytoplasm | 4.1.1.17 | A0A0A8L1L6_9SACH | -
aspartate transaminase (No2) | pmet_r_0216 + 8.6266e-07 prot_A0A0A8LCR1 -> L-glutamate + oxaloacetate | cytoplasm | - | A0A0A8LCR1_9SACH | -
isocitrate dehydrogenase (NADP) (No2) | pmet_r_0659 + 4.7646e-06 prot_A0A0A8LCA9 -> 2-oxoglutarate + CO2 + NADPH | cytoplasm | - | A0A0A8LCA9_9SACH | -
shikimate kinase | ATP + shikimate -> 3-phosphoshikimic acid + ADP + H+ | cytoplasm | 1.1.1.25, 2.5.1.19, 2.7.1.71, 4.2.1.10, 4.2.3.4 | A0A0A8LD88_9SACH | -
transketolase 2 (No1) | D-erythrose 4-phosphate + D-xylulose 5-phosphate + 2.851e-06 prot_A0A0A8L2H4 -> D-fructose 6-phosphate + glyceraldehyde 3-phosphate | cytoplasm | - | A0A0A8L2H4_9SACH | -
phosphofructokinase (arm) | ATP + D-fructose 6-phosphate -> pmet_r_0886 | cytoplasm | - | A0A0A8LB58_9SACH or A0A0A8LBX4_9SACH | -
phosphofructokinase (No1) | pmet_r_0886 + 7.7809e-07 prot_A0A0A8LB58 -> ADP + D-fructose 1,6-bisphosphate + H+ | cytoplasm | - | A0A0A8LB58_9SACH | -
fructose-bisphosphatase | D-fructose 1,6-bisphosphate + H2O -> D-fructose 6-phosphate + phosphate | cytoplasm | 3.1.3.11 | A0A0A8L508_9SACH | -
glucose-6-phosphate isomerase (reversible) (No1) | D-fructose 6-phosphate + 4.2735e-07 prot_A0A0A8L8B4 -> D-glucose 6-phosphate | cytoplasm | - | A0A0A8L8B4_9SACH | -
phosphoglucomutase | D-glucose 6-phosphate -> D-glucose 1-phosphate | cytoplasm | 5.4.2.2 | A0A0A8LCM3_9SACH | -
phosphoglucomutase (reversible) | D-glucose 1-phosphate -> D-glucose 6-phosphate | cytoplasm | 5.4.2.2 | A0A0A8LCM3_9SACH | -
glucose-6-phosphate isomerase (No1) | D-glucose 6-phosphate + 2.7778e-07 prot_A0A0A8L8B4 -> D-fructose 6-phosphate | cytoplasm | - | A0A0A8L8B4_9SACH | -
mannose-6-phosphate isomerase (reversible) (No1) | D-fructose 6-phosphate + 1.9701e-06 prot_A0A0A8L6Y3 -> D-mannose 6-phosphate | cytoplasm | - | A0A0A8L6Y3_9SACH | -
mannose-6-phosphate isomerase (No1) | D-mannose 6-phosphate + 1.3889e-05 prot_A0A0A8L6Y3 -> D-fructose 6-phosphate | cytoplasm | - | A0A0A8L6Y3_9SACH | -
transaldolase (reversible) (No1) | D-erythrose 4-phosphate + D-fructose 6-phosphate + 1.213e-05 prot_A0A0A8L603 -> glyceraldehyde 3-phosphate + sedoheptulose 7-phosphate | cytoplasm | - | A0A0A8L603_9SACH | -
fructose-bisphosphate aldolase (reversible) (No1) | dihydroxyacetone phosphate + glyceraldehyde 3-phosphate + 0.13889 prot_A0A0A8L633 -> D-fructose 1,6-bisphosphate | cytoplasm | - | A0A0A8L633_9SACH | -
fructose-bisphosphate aldolase (No1) | D-fructose 1,6-bisphosphate + 4.3066e-06 prot_A0A0A8L633 -> dihydroxyacetone phosphate + glyceraldehyde 3-phosphate | cytoplasm | - | A0A0A8L633_9SACH | -
glycerol-3-phosphate dehydrogenase (NAD) (No1) | dihydroxyacetone phosphate + H+ + NADH + 7.1225e-07 prot_A0A0A8L3Z2 -> glycerol 3-phosphate + NAD | cytoplasm | - | A0A0A8L3Z2_9SACH | -
triose-phosphate isomerase (No1) | dihydroxyacetone phosphate + 5.5556e-07 prot_A0A0A8LD68 -> glyceraldehyde 3-phosphate | cytoplasm | - | A0A0A8LD68_9SACH | -
transketolase 1 (reversible) (No1) | glyceraldehyde 3-phosphate + sedoheptulose 7-phosphate + 2.851e-06 prot_A0A0A8L2H4 -> D-xylulose 5-phosphate + ribose-5-phosphate | cytoplasm | - | A0A0A8L2H4_9SACH | -
transketolase 1 (No1) | D-xylulose 5-phosphate + ribose-5-phosphate + 2.851e-06 prot_A0A0A8L2H4 -> glyceraldehyde 3-phosphate + sedoheptulose 7-phosphate | cytoplasm | - | A0A0A8L2H4_9SACH | -
transketolase 2 (reversible) (No1) | D-fructose 6-phosphate + glyceraldehyde 3-phosphate + 2.851e-06 prot_A0A0A8L2H4 -> D-erythrose 4-phosphate + D-xylulose 5-phosphate | cytoplasm | - | A0A0A8L2H4_9SACH | -
sedoheptulose 1,7-bisphosphate D-glyceraldehyde-3-phosphate-lyase (reversible) (No1) | D-erythrose 4-phosphate + dihydroxyacetone phosphate + 0.13889 prot_A0A0A8L633 -> sedoheptulose 1,7-bisphosphate | cytoplasm | - | A0A0A8L633_9SACH | -
sedoheptulose bisphosphatase | sedoheptulose 1,7-bisphosphate -> phosphate + sedoheptulose 7-phosphate | cytoplasm | 3.1.3.37 | A0A0A8L9J1_9SACH | -
phosphofructokinase (s7p) (arm) | ATP + sedoheptulose 7-phosphate -> pmet_r_0887 | cytoplasm | - | A0A0A8LB58_9SACH or A0A0A8LBX4_9SACH | -
phosphofructokinase (s7p) (No1) | 7.7809e-07 prot_A0A0A8LB58 + pmet_r_0887 -> ADP + H+ + sedoheptulose 1,7-bisphosphate | cytoplasm | - | A0A0A8LB58_9SACH | -
sedoheptulose 1,7-bisphosphate D-glyceraldehyde-3-phosphate-lyase (No1) | sedoheptulose 1,7-bisphosphate + 0.092593 prot_A0A0A8L633 -> D-erythrose 4-phosphate + dihydroxyacetone phosphate | cytoplasm | - | A0A0A8L633_9SACH | -
D-fructose 1-phosphate D-glyceraldehyde-3-phosphate-lyase (reversible) (No1) | D-glyceraldehyde + dihydroxyacetone phosphate + 0.13889 prot_A0A0A8L633 -> D-fructose 1-phosphate | cytoplasm | - | A0A0A8L633_9SACH | -
D-fructose 1-phosphate D-glyceraldehyde-3-phosphate-lyase (No1) | D-fructose 1-phosphate + 4.5687e-05 prot_A0A0A8L633 -> D-glyceraldehyde + dihydroxyacetone phosphate | cytoplasm | - | A0A0A8L633_9SACH | -
phosphofructokinase (s7p) (No2) | 7.7809e-07 prot_A0A0A8LBX4 + pmet_r_0887 -> ADP + H+ + sedoheptulose 1,7-bisphosphate | cytoplasm | - | A0A0A8LBX4_9SACH | -
ribulose 5-phosphate 3-epimerase (reversible) (No1) | D-xylulose 5-phosphate + 2.1368e-07 prot_A0A0A8L9J5 -> D-ribulose 5-phosphate | cytoplasm | - | A0A0A8L9J5_9SACH | -
3,4-dihydroxy-2-butanone-4-phosphate synthase (No1) | D-ribulose 5-phosphate + 3.9683e-05 prot_A0A0A8L0J2 -> 2-hydroxy-3-oxobutyl phosphate + formate + H+ | cytoplasm | - | A0A0A8L0J2_9SACH | -
riboflavin synthase (No1) | 2-hydroxy-3-oxobutyl phosphate + 5-amino-6-(D-ribitylamino)uracil + 0.003655 prot_A0A0A8L7M1 -> 6,7-dimethyl-8-(1-D-ribityl)lumazine + 2 H2O + phosphate | cytoplasm | - | A0A0A8L7M1_9SACH | -
riboflavin synthase | 2 6,7-dimethyl-8-(1-D-ribityl)lumazine -> 5-amino-6-(D-ribitylamino)uracil + riboflavin | cytoplasm | 2.5.1.9 | A0A0A8L6S4_9SACH | -
ribulose 5-phosphate 3-epimerase (No1) | D-ribulose 5-phosphate + 2.1368e-07 prot_A0A0A8L9J5 -> D-xylulose 5-phosphate | cytoplasm | - | A0A0A8L9J5_9SACH | -
triose-phosphate isomerase (reversible) (No1) | glyceraldehyde 3-phosphate + 1.6633e-08 prot_A0A0A8LD68 -> dihydroxyacetone phosphate | cytoplasm | - | A0A0A8LD68_9SACH | -
phosphopentomutase (reversible) | ribose-5-phosphate -> alpha-D-ribose 1-phosphate(2-) | cytoplasm | 5.4.2.2, 5.4.2.7 | A0A0A8LCM3_9SACH or A0A0A8L5H9_9SACH | -
phosphopentomutase | alpha-D-ribose 1-phosphate(2-) -> ribose-5-phosphate | cytoplasm | 5.4.2.2, 5.4.2.7 | A0A0A8LCM3_9SACH or A0A0A8L5H9_9SACH | -
ribose-5-phosphate isomerase (reversible) | ribose-5-phosphate -> D-ribulose 5-phosphate | cytoplasm | 5.3.1.6 | A0A0A8LB81_9SACH | -
guanosine phosphorylase (reversible) (No1) | alpha-D-ribose 1-phosphate(2-) + guanine + 1.7581e-06 prot_A0A0A8L4X7 -> guanosine + phosphate | cytoplasm | - | A0A0A8L4X7_9SACH | -
guanosine phosphorylase (No1) | guanosine + phosphate + 4.7081e-06 prot_A0A0A8L4X7 -> alpha-D-ribose 1-phosphate(2-) + guanine | cytoplasm | - | A0A0A8L4X7_9SACH | -
inosine phosphorylase (reversible) (No1) | alpha-D-ribose 1-phosphate(2-) + hypoxanthine + 2.1872e-06 prot_A0A0A8L4X7 -> inosine + phosphate | cytoplasm | - | A0A0A8L4X7_9SACH | -
inosine phosphorylase (No1) | inosine + phosphate + 2.3343e-06 prot_A0A0A8L4X7 -> alpha-D-ribose 1-phosphate(2-) + hypoxanthine | cytoplasm | - | A0A0A8L4X7_9SACH | -
hypoxanthine phosphoribosyltransferase (Hypoxanthine) | hypoxanthine + PRPP -> diphosphate + IMP | cytoplasm | 2.4.2.8 | A0A0A8L1T6_9SACH | -
guanine phosphoribosyltransferase | guanine + PRPP -> diphosphate + GMP | cytoplasm | 2.4.2.8 | A0A0A8L1T6_9SACH | -
phosphomannomutase (reversible) (No1) | D-mannose 6-phosphate + 2.775e-05 prot_A0A0A8L3R8 -> D-mannose 1-phosphate | cytoplasm | - | A0A0A8L3R8_9SACH | -
mannose-1-phosphate guanylyltransferase | D-mannose 1-phosphate + GTP + H+ -> diphosphate + GDP-alpha-D-mannose | cytoplasm | 2.7.7.13 | A0A0A8L822_9SACH | -
phosphomannomutase (No1) | D-mannose 1-phosphate + 6.3131e-05 prot_A0A0A8L3R8 -> D-mannose 6-phosphate | cytoplasm | - | A0A0A8L3R8_9SACH | -
phosphofructokinase (No2) | pmet_r_0886 + 7.7809e-07 prot_A0A0A8LBX4 -> ADP + D-fructose 1,6-bisphosphate + H+ | cytoplasm | - | A0A0A8LBX4_9SACH | -
phosphoglycerate mutase (reversible) (No2) | 5.2411e-07 prot_A0A0A8L780 + pmet_r_0893_REV -> 3-phosphonato-D-glycerate(3-) | cytoplasm | - | A0A0A8L780_9SACH | -
pyruvate kinase (No1) | ADP + H+ + phosphoenolpyruvate + 1.1973e-06 prot_A0A0A8LDP4 -> ATP + pyruvate | cytoplasm | - | A0A0A8LDP4_9SACH | -
phenylalanine transaminase (reversible) | keto-phenylpyruvate + L-alanine -> L-phenylalanine + pyruvate | cytoplasm | 2.6.1.57, 2.6.1.7 | A0A0A8L419_9SACH | -
aspartate transaminase (reversible) (No2) | 4.8393e-07 prot_A0A0A8LCR1 + pmet_r_0216_REV -> 2-oxoglutarate + L-aspartate | cytoplasm | - | A0A0A8LCR1_9SACH | -
histidinol-phosphatase (No1) | H2O + L-histidinol phosphate + 6.6138e-07 prot_A0A0A8KZ90 -> L-histidinol + phosphate | cytoplasm | - | A0A0A8KZ90_9SACH | -
histidinol dehydrogenase (No1) | H2O + L-histidinol + 2 NAD + 7.9365e-06 prot_A0A0A8L3G2 -> 3 H+ + L-histidine + 2 NADH | cytoplasm | - | A0A0A8L3G2_9SACH | -
L-aminoadipate-semialdehyde dehydrogenase (NADPH) | ATP + H+ + L-2-aminoadipate + NADPH -> AMP + diphosphate + L-allysine + NADP(+) | cytoplasm | 1.2.1.31, 1.2.1.95, 2.7.8.7 | A0A0A8L2M4_9SACH and A0A0A8L691_9SACH | -
chorismate mutase (No1) | chorismate + 7.6947e-07 prot_A0A0A8L2J4 -> prephenate | cytoplasm | - | A0A0A8L2J4_9SACH | -
prephenate dehydratase | H+ + prephenate -> CO2 + H2O + keto-phenylpyruvate | cytoplasm | 4.2.1.51 | A0A0A8L825_9SACH | -
phosphoglycerate mutase (No2) | 5.2411e-07 prot_A0A0A8L780 + pmet_r_0893 -> 2-phospho-D-glyceric acid | cytoplasm | - | A0A0A8L780_9SACH | -
ATP phosphoribosyltransferase | ATP + PRPP -> 5-phosphoribosyl-ATP + diphosphate | cytoplasm | 2.4.2.17 | A0A0A8LDV6_9SACH | -
phosphoribosyl-ATP pyrophosphatase (No1) | 5-phosphoribosyl-ATP + H2O + 7.9365e-06 prot_A0A0A8L3G2 -> 1-(5-phosphoribosyl)-5'-AMP + diphosphate + H+ | cytoplasm | - | A0A0A8L3G2_9SACH | -
phosphoribosyl-AMP cyclohydrolase (No1) | 1-(5-phosphoribosyl)-5'-AMP + H2O + 7.9365e-06 prot_A0A0A8L3G2 -> 1-(5-phospho-D-ribosyl)-5-[(5-phospho-D-ribosylamino)methylideneamino]imidazole-4-carboxamide | cytoplasm | - | A0A0A8L3G2_9SACH | -
1-(5-phosphoribosyl)-5-[(5-phosphoribosylamino)methylideneamino)imidazole-4-carboxamide isomerase (No1) | 1-(5-phospho-D-ribosyl)-5-[(5-phospho-D-ribosylamino)methylideneamino]imidazole-4-carboxamide + 8.6806e-06 prot_A0A0A8L4Z2 -> 5-[(5-phospho-1-deoxy-D-ribulos-1-ylamino)methylideneamino]-1-(5-phospho-D-ribosyl)imidazole-4-carboxamide | cytoplasm | - | A0A0A8L4Z2_9SACH | -
Imidazole-glycerol-3-phosphate synthase (No1) | 5-[(5-phospho-1-deoxy-D-ribulos-1-ylamino)methylideneamino]-1-(5-phospho-D-ribosyl)imidazole-4-carboxamide + L-glutamine + 1.2626e-05 prot_A0A0A8LBZ0 -> AICAR + D-erythro-1-(imidazol-4-yl)glycerol 3-phosphate + H+ + L-glutamate | cytoplasm | - | A0A0A8LBZ0_9SACH | -
imidazoleglycerol-phosphate dehydratase (No1) | D-erythro-1-(imidazol-4-yl)glycerol 3-phosphate + 0.00010753 prot_A0A0A8L8Q0 -> 3-(imidazol-4-yl)-2-oxopropyl dihydrogen phosphate + H2O | cytoplasm | - | A0A0A8L8Q0_9SACH | -
phosphoribosylpyrophosphate amidotransferase (No1) | H2O + L-glutamine + PRPP + 0.00023148 prot_A0A0A8L1F3 -> 5-phosphoribosylamine + diphosphate + L-glutamate | cytoplasm | - | A0A0A8L1F3_9SACH | -
aldehyde dehydrogenase (isoamyl alcohol, NAD) (arm) | 3-methylbutanal + H+ + NADH -> pmet_r_0179 | cytoplasm | - | A0A0A8L6F5_9SACH or A0A0A8LDF2_9SACH or A0A0A8LDF2_9SACH or A0A0A8LCQ6_9SACH or A0A0A8LDF2_9SACH | -
aldehyde dehydrogenase (isoamyl alcohol, NAD) (No1) | 8.0515e-06 prot_A0A0A8L6F5 + pmet_r_0179 -> isoamylol + NAD | cytoplasm | - | A0A0A8L6F5_9SACH | -